One carbon pool by folate in Ligilactobacillus apodemi DSM 16634 = JCM 16172
Subsystem of Lactobacillus apodemi DSM 16634 = JCM 16172 (Tjmoutinho/Lactobacillus), a genome-scale metabolic model of Ligilactobacillus apodemi DSM 16634 = JCM 16172. It holds 10 reactions and 7 genes.
The model file names no subsystems; reactions are grouped by the subsystem or pathway that their identifiers have in BiGG, VMH, KEGG or MetaCyc, so a group may be only a fragment of its pathway.

- NADP + 5-10-Methylenetetrahydrofolate <-> NADPH + 5-10-Methenyltetrahydrofolate in the cytosol. 5,10-methylenetetrahydrofolate:NADP+ oxidoreductase (EC 1.5.1.5), encoded by 1423724_._4_._peg_._1070 and 1423724_._4_._peg_._1070.
- H2O + 5-10-Methenyltetrahydrofolate <-> H+ + 10-Formyltetrahydrofolate in the cytosol. 5,10-Methenyltetrahydrofolate 5-hydrolase(decyclizing) (EC 3.5.4.9), encoded by 1423724_._4_._peg_._1220 or (1423724_._4_._peg_._1070 and 1423724_._4_._peg_._1070).
- ATP + Formate + Tetrahydrofolate <-> ADP + Phosphate + 10-Formyltetrahydrofolate in the cytosol. Formate:tetrahydrofolate ligase (ADP-forming) (EC 6.3.4.3), encoded by 1423724_._4_._peg_._1220.
- 2 H+ + Tetrahydrofolate + N-Formyl-GAR <-> H2O + 5-10-Methenyltetrahydrofolate + GAR in the cytosol. rxn03005 (EC 2.1.2.2), encoded by 1423724_._4_._peg_._871.
- H2O + 5-10-Methenyltetrahydrofolate <-> H+ + 5-Formyltetrahydrofolate in the cytosol. S-Aminomethyldihydrolipoylprotein:(6S)-tetrahydrofolate aminomethyltransferase (ammonia-forming) (EC 2.1.2.10), encoded by 1423724_._4_._peg_._871.
- L-Glutamate + 5-Formyltetrahydrofolate <-> H+ + Tetrahydrofolate + N-Formyl-L-glutamate in the cytosol. 5-Formyltetrahydrofolate:L-glutamate N-formiminotransferase (EC 2.1.2.5), encoded by 1423724_._4_._peg_._1016.
- NADP + Tetrahydrofolate <-> NADPH + H+ + Dihydrofolate in the cytosol. 5,6,7,8-Tetrahydrofolate:NADP+ oxidoreductase (EC 1.5.1.3), encoded by 1423724_._4_._peg_._1154 or 1423724_._4_._peg_._413.
- NADP + Dihydrofolate <-> NADPH + H+ + Folate in the cytosol. Dihydrofolate:NADP+ oxidoreductase (EC 1.5.1.3), encoded by 1423724_._4_._peg_._1154 or 1423724_._4_._peg_._413.
- ATP + 5-Formyltetrahydrofolate -> ADP + Phosphate + 5-10-Methenyltetrahydrofolate in the cytosol. 5-Formyltetrahydrofolate cyclo-ligase (ADP-forming) (EC 6.3.3.2), encoded by 1423724_._4_._peg_._60.
- NADPH + H+ + 5-10-Methylenetetrahydrofolate -> NADP + 5-Methyltetrahydrofolate in the cytosol. 5-methyltetrahydrofolate:NADP+ oxidoreductase (EC 1.5.1.20), no gene assigned.

Genes: 1423724_._4_._peg_._1070, 1423724_._4_._peg_._1016, 1423724_._4_._peg_._1220, 1423724_._4_._peg_._60, 1423724_._4_._peg_._871, 1423724_._4_._peg_._1154, 1423724_._4_._peg_._413